Pathway: Biosynthesis of cofactors - Hoylesella buccalis
KEGG pathway pbuc01240
Organism: Hoylesella buccalis (Prokaryotes > Bacteria > Bacteroidota > Hoylesella)
Derived from the reference map by orthology, which does not show that the pathway is active here.
Class: Pathway map

[Tetrahydrofolate biosynthesis, GTP => THF (module M00126, complete in this genome)]
Step 1: GTP => Formamidopyrimidine nucleoside triphosphate. GTP + H2O <=> Formamidopyrimidine nucleoside triphosphate (R00428, EC 3.5.4.16). Catalysed by GTP cyclohydrolase IA: folE (LK429_09825).
Step 2: Formamidopyrimidine nucleoside triphosphate => 2,5-Diaminopyrimidine nucleoside triphosphate. Formamidopyrimidine nucleoside triphosphate + H2O <=> 2,5-Diaminopyrimidine nucleoside triphosphate + Formate (R05046, EC 3.5.4.16). Catalysed by GTP cyclohydrolase IA: folE.
Step 3: 2,5-Diaminopyrimidine nucleoside triphosphate <=> 2,5-Diamino-6-(5'-triphosphoryl-3',4'-trihydroxy-2'-oxopentyl)-amino-4-oxopyrimidine (R05048, EC 3.5.4.16). Catalysed by GTP cyclohydrolase IA: folE.
Step 4: 2,5-Diamino-6-(5'-triphosphoryl-3',4'-trihydroxy-2'-oxopentyl)-amino-4-oxopyrimidine => 7,8-Dihydroneopterin 3'-triphosphate. 7,8-Dihydroneopterin 3'-triphosphate + H2O <=> 2,5-Diamino-6-(5'-triphosphoryl-3',4'-trihydroxy-2'-oxopentyl)-amino-4-oxopyrimidine (R04639, EC 3.5.4.16). Catalysed by GTP cyclohydrolase IA: folE.
Step 5: 7,8-Dihydroneopterin 3'-triphosphate => Dihydroneopterin phosphate. Reaction R04638. No gene is listed for this step.
Step 6: Dihydroneopterin phosphate => 7,8-Dihydroneopterin. Reaction R04621. No gene is listed for this step.
  Alternative to steps 5-6: 7,8-Dihydroneopterin 3'-triphosphate => 7,8-Dihydroneopterin. 7,8-Dihydroneopterin 3'-triphosphate + 3 H2O <=> 7,8-Dihydroneopterin + 3 Orthophosphate (R04620, EC 3.1.3.1). Catalysed by alkaline phosphatase: LK429_06835.
Step 7: 7,8-Dihydroneopterin => 6-(Hydroxymethyl)-7,8-dihydropterin. 7,8-Dihydroneopterin <=> Glycolaldehyde + 6-(Hydroxymethyl)-7,8-dihydropterin (R03504, EC 4.1.2.25). Catalysed by 7,8-dihydroneopterin aldolase/epimerase/oxygenase: folB (LK429_01120).
Step 8: 6-(Hydroxymethyl)-7,8-dihydropterin => 6-Hydroxymethyl-7,8-dihydropterin diphosphate. ATP + 6-(Hydroxymethyl)-7,8-dihydropterin <=> AMP + 6-Hydroxymethyl-7,8-dihydropterin diphosphate (R03503, EC 2.7.6.3). Catalysed by 2-amino-4-hydroxy-6-hydroxymethyldihydropteridine diphosphokinase: folK (LK429_09940).
Step 9: From the product of step 7: 6-(Hydroxymethyl)-7,8-dihydropterin => Dihydropteroate. 6-(Hydroxymethyl)-7,8-dihydropterin + 4-Aminobenzoate <=> Dihydropteroate + H2O (R03066, EC 2.5.1.15). Catalysed by dihydropteroate synthase: folP (LK429_07260).
Step 10: From the product of step 8: 6-Hydroxymethyl-7,8-dihydropterin diphosphate => Dihydropteroate. 6-Hydroxymethyl-7,8-dihydropterin diphosphate + 4-Aminobenzoate <=> Diphosphate + Dihydropteroate (R03067, EC 2.5.1.15). Catalysed by dihydropteroate synthase: folP.
Step 11: Dihydropteroate => Dihydrofolate. ATP + Dihydropteroate + L-Glutamate <=> ADP + Orthophosphate + Dihydrofolate (R02237, EC 6.3.2.12, 6.3.2.17). Catalysed by dihydrofolate synthase / folylpolyglutamate synthase: LK429_13275.
Step 12: Dihydrofolate <=> Tetrahydrofolate. Tetrahydrofolate + NAD+ <=> Dihydrofolate + NADH + H+ (R00936, EC 1.5.1.3). Catalysed by dihydrofolate reductase: LK429_10145. Alternatively: Tetrahydrofolate + NADP+ <=> Dihydrofolate + NADPH + H+ (R00939, EC 1.5.1.3). Catalysed by dihydrofolate reductase: LK429_10145.

[De novo pyrimidine biosynthesis, glutamine (+ PRPP) => UMP (module M00051, complete in this genome)]
Step 1: L-Glutamine => Carbamoyl phosphate. 2 ATP + L-Glutamine + HCO3- + H2O <=> 2 ADP + Orthophosphate + L-Glutamate + Carbamoyl phosphate (R00575, EC 6.3.5.5). Catalysed by carbamoyl-phosphate synthase large subunit: carB (LK429_10865); carbamoyl-phosphate synthase small subunit: carA (LK429_10860).
Step 2: Carbamoyl phosphate => N-Carbamoyl-L-aspartate. Carbamoyl phosphate + L-Aspartate <=> Orthophosphate + N-Carbamoyl-L-aspartate (R01397, EC 2.1.3.2). Catalysed by aspartate carbamoyltransferase catalytic subunit: pyrB (LK429_11850); aspartate carbamoyltransferase regulatory subunit: LK429_11855.
Step 3: N-Carbamoyl-L-aspartate => (S)-Dihydroorotate. (S)-Dihydroorotate + H2O <=> N-Carbamoyl-L-aspartate (R01993, EC 3.5.2.3). Catalysed by dihydroorotase: LK429_01825.
Step 4: (S)-Dihydroorotate => Orotate. (S)-Dihydroorotate + NAD+ <=> Orotate + H+ + NADH (R01869, EC 1.3.1.14). Catalysed by dihydroorotate dehydrogenase electron transfer subunit: LK429_09340; dihydroorotate dehydrogenase (NAD+) catalytic subunit: LK429_09345.
Step 5: Orotate + 5-Phospho-alpha-D-ribose 1-diphosphate => Orotidine 5'-phosphate. Orotidine 5'-phosphate + Diphosphate <=> Orotate + 5-Phospho-alpha-D-ribose 1-diphosphate (R01870, EC 2.4.2.10). Catalysed by orotate phosphoribosyltransferase: pyrE (LK429_03645).
Step 6: Orotidine 5'-phosphate => UMP. Orotidine 5'-phosphate <=> UMP + CO2 (R00965, EC 4.1.1.23). Catalysed by orotidine-5'-phosphate decarboxylase: pyrF (LK429_11130).

[NAD biosynthesis, aspartate => quinolinate => NAD (module M00115, complete in this genome)]
Step 1: L-Aspartate => Iminoaspartate. L-Aspartate + Oxygen <=> Iminoaspartate + Hydrogen peroxide (R00481, EC 1.4.3.16). Catalysed by L-aspartate oxidase: nadB (LK429_04810).
Step 2: Iminoaspartate => Quinolinate. Quinolinate + 2 H2O + Orthophosphate <=> Iminoaspartate + Glycerone phosphate (R04292, EC 2.5.1.72). Catalysed by quinolinate synthase: nadA (LK429_04805).
Step 3: Quinolinate => Nicotinate D-ribonucleotide. Nicotinate D-ribonucleotide + Diphosphate + CO2 <=> Quinolinate + 5-Phospho-alpha-D-ribose 1-diphosphate (R03348, EC 2.4.2.19). Catalysed by nicotinate-nucleotide pyrophosphorylase (carboxylating): nadC (LK429_04800).
Step 4: Nicotinate D-ribonucleotide => Deamino-NAD+. ATP + Nicotinate D-ribonucleotide <=> Diphosphate + Deamino-NAD+ (R03005, EC 2.7.7.18). Catalysed by nicotinate-nucleotide adenylyltransferase: LK429_03295.
Step 5: Deamino-NAD+ => NAD+. ATP + Deamino-NAD+ + L-Glutamine + H2O <=> AMP + Diphosphate + NAD+ + L-Glutamate (R00257, EC 6.3.5.1). Catalysed by NAD+ synthase (glutamine-hydrolysing): LK429_10825.

[C1-unit interconversion, prokaryotes (module M00140, complete in this genome)]
Step 1: Tetrahydrofolate => 5,10-Methylenetetrahydrofolate. 5,10-Methylenetetrahydrofolate + Glycine + H2O <=> Tetrahydrofolate + L-Serine (R00945, EC 2.1.2.1). Catalysed by glycine hydroxymethyltransferase: LK429_11860.
Step 2: 5,10-Methylenetetrahydrofolate <=> 5,10-Methenyltetrahydrofolate. 5,10-Methylenetetrahydrofolate + NADP+ <=> 5,10-Methenyltetrahydrofolate + NADPH (R01220, EC 1.5.1.5). Catalysed by methylenetetrahydrofolate dehydrogenase (NADP+) / methenyltetrahydrofolate cyclohydrolase: folD (LK429_09475).
Step 3: 5,10-Methenyltetrahydrofolate <=> 10-Formyltetrahydrofolate. 5,10-Methenyltetrahydrofolate + H2O <=> 10-Formyltetrahydrofolate + H+ (R01655, EC 3.5.4.9). Catalysed by methylenetetrahydrofolate dehydrogenase (NADP+) / methenyltetrahydrofolate cyclohydrolase: folD.
Step 4: 10-Formyltetrahydrofolate => Tetrahydrofolate. Tetrahydrofolate + Formate + ATP <=> ADP + Orthophosphate + 10-Formyltetrahydrofolate (R00943, EC 6.3.4.3). Catalysed by formate--tetrahydrofolate ligase: LK429_07075.

[Riboflavin biosynthesis, plants and bacteria, GTP => riboflavin/FMN/FAD (module M00125, partly present)]
Step 1: GTP => 2,5-Diamino-6-(5-phospho-D-ribosylamino)pyrimidin-4(3H)-one. GTP + 4 H2O <=> Formate + 2,5-Diamino-6-(5-phospho-D-ribosylamino)pyrimidin-4(3H)-one + 2 Orthophosphate (R00425, EC 3.5.4.25). Catalysed by 3,4-dihydroxy 2-butanone 4-phosphate synthase / GTP cyclohydrolase II: LK429_07455.
Step 2: 2,5-Diamino-6-(5-phospho-D-ribosylamino)pyrimidin-4(3H)-one => 5-Amino-6-(5'-phosphoribosylamino)uracil. 2,5-Diamino-6-(5-phospho-D-ribosylamino)pyrimidin-4(3H)-one + H2O <=> 5-Amino-6-(5'-phosphoribosylamino)uracil + Ammonia (R03459, EC 3.5.4.26). Catalysed by diaminohydroxyphosphoribosylaminopyrimidine deaminase / 5-amino-6-(5-phosphoribosylamino)uracil reductase: ribD (LK429_03625).
Step 3: 5-Amino-6-(5'-phosphoribosylamino)uracil => 5-Amino-6-(5'-phospho-D-ribitylamino)uracil. 5-Amino-6-(5'-phospho-D-ribitylamino)uracil + NADP+ <=> 5-Amino-6-(5'-phosphoribosylamino)uracil + NADPH + H+ (R03458, EC 1.1.1.193). Catalysed by diaminohydroxyphosphoribosylaminopyrimidine deaminase / 5-amino-6-(5-phosphoribosylamino)uracil reductase: ribD.
Step 4: 5-Amino-6-(5'-phospho-D-ribitylamino)uracil => 5-Amino-6-(1-D-ribitylamino)uracil. Reaction R07280. No gene is listed for this step.
Step 5: New starting compound: D-Ribulose 5-phosphate => L-3,4-Dihydroxybutan-2-one 4-phosphate. D-Ribulose 5-phosphate <=> L-3,4-Dihydroxybutan-2-one 4-phosphate + Formate (R07281, EC 4.1.99.12). Catalysed by 3,4-dihydroxy 2-butanone 4-phosphate synthase / GTP cyclohydrolase II: LK429_07455.
Step 6: 5-Amino-6-(1-D-ribitylamino)uracil + L-3,4-Dihydroxybutan-2-one 4-phosphate => 6,7-Dimethyl-8-(D-ribityl)lumazine. 5-Amino-6-(1-D-ribitylamino)uracil + L-3,4-Dihydroxybutan-2-one 4-phosphate <=> 6,7-Dimethyl-8-(D-ribityl)lumazine + 2 H2O + Orthophosphate (R04457, EC 2.5.1.78). Catalysed by 6,7-dimethyl-8-ribityllumazine synthase: ribH (LK429_08490).
Step 7: 6,7-Dimethyl-8-(D-ribityl)lumazine => Riboflavin. 2 6,7-Dimethyl-8-(D-ribityl)lumazine <=> Riboflavin + 5-Amino-6-(1-D-ribitylamino)uracil (R00066, EC 2.5.1.9). Catalysed by riboflavin synthase: LK429_00505.
Step 8: Riboflavin => FMN. ATP + Riboflavin <=> ADP + FMN (R00549, EC 2.7.1.26). Catalysed by riboflavin kinase / FMN adenylyltransferase: LK429_03585.
Step 9: FMN => FAD. ATP + FMN <=> Diphosphate + FAD (R00161, EC 2.7.7.2). Catalysed by riboflavin kinase / FMN adenylyltransferase: LK429_03585.

[Menaquinone biosynthesis, chorismate (+ polyprenyl-PP) => menaquinol (module M00116, partly present)]
Step 1: Chorismate <=> Isochorismate. Reaction R01717. No gene is listed for this step.
Step 2: Isochorismate => 2-Succinyl-5-enolpyruvyl-6-hydroxy-3-cyclohexene-1-carboxylate. Isochorismate + 2-Oxoglutarate <=> 2-Succinyl-5-enolpyruvyl-6-hydroxy-3-cyclohexene-1-carboxylate + CO2 (R08165, EC 2.2.1.9). Catalysed by 2-succinyl-5-enolpyruvyl-6-hydroxy-3-cyclohexene-1-carboxylate synthase: menD (LK429_01785).
Step 3: 2-Succinyl-5-enolpyruvyl-6-hydroxy-3-cyclohexene-1-carboxylate => (1R,6R)-6-Hydroxy-2-succinylcyclohexa-2,4-diene-1-carboxylate. Reaction R08166. No gene is listed for this step.
Step 4: (1R,6R)-6-Hydroxy-2-succinylcyclohexa-2,4-diene-1-carboxylate => 2-Succinylbenzoate. 2-Succinylbenzoate + H2O <=> (1R,6R)-6-Hydroxy-2-succinylcyclohexa-2,4-diene-1-carboxylate (R04031, EC 4.2.1.113). Catalysed by o-succinylbenzoate synthase: LK429_01770.
Step 5: 2-Succinylbenzoate => 2-Succinylbenzoyl-CoA. ATP + 2-Succinylbenzoate + CoA <=> AMP + Diphosphate + 2-Succinylbenzoyl-CoA (R04030, EC 6.2.1.26). Catalysed by o-succinylbenzoate---CoA ligase: LK429_01765.
Step 6: 2-Succinylbenzoyl-CoA => 1,4-Dihydroxy-2-naphthoyl-CoA. 2-Succinylbenzoyl-CoA <=> 1,4-Dihydroxy-2-naphthoyl-CoA + H2O (R07263, EC 4.1.3.36). Catalysed by naphthoate synthase: menB (LK429_01780).
Step 7: 1,4-Dihydroxy-2-naphthoyl-CoA => 1,4-Dihydroxy-2-naphthoate. Reaction R07262. No gene is listed for this step.
Step 8: 1,4-Dihydroxy-2-naphthoate + all-trans-Polyprenyl diphosphate => Demethylmenaquinol. all-trans-Polyprenyl diphosphate + 1,4-Dihydroxy-2-naphthoate <=> Demethylmenaquinol + Diphosphate + CO2 (R10757, EC 2.5.1.74). Catalysed by 1,4-dihydroxy-2-naphthoate polyprenyltransferase: menA (LK429_00625).
Step 9: Demethylmenaquinol => Menaquinol. Demethylmenaquinol + S-Adenosyl-L-methionine <=> Menaquinol + S-Adenosyl-L-homocysteine (R09736, EC 2.1.1.163). Catalysed by demethylmenaquinone methyltransferase / 2-methoxy-6-polyprenyl-1,4-benzoquinol methylase: ubiE (LK429_11150).

[Pimeloyl-ACP biosynthesis, BioC-BioH pathway, malonyl-ACP => pimeloyl-ACP (module M00572, partly present)]
Step 1: Malonyl-[acyl-carrier protein] => Malonyl-[acp] methyl ester. Reaction R09543. No gene is listed for this step.
Step 2: Malonyl-[acp] methyl ester => 3-Ketoglutaryl-[acp] methyl ester. Malonyl-[acp] methyl ester + Malonyl-[acyl-carrier protein] <=> 3-Ketoglutaryl-[acp] methyl ester + CO2 + Acyl-carrier protein (R10115, EC 2.3.1.179). Catalysed by 3-oxoacyl-[acyl-carrier-protein] synthase II: fabF (LK429_04180).
Step 3: 3-Ketoglutaryl-[acp] methyl ester => 3-Hydroxyglutaryl-[acp] methyl ester. 3-Ketoglutaryl-[acp] methyl ester + NADPH + H+ <=> 3-Hydroxyglutaryl-[acp] methyl ester + NADP+ (R10116, EC 1.1.1.100). Catalysed by 3-oxoacyl-[acyl-carrier protein] reductase: fabG (LK429_08400).
Step 4: 3-Hydroxyglutaryl-[acp] methyl ester => Enoylglutaryl-[acp] methyl ester. Reaction R10117. No gene is listed for this step.
Step 5: Enoylglutaryl-[acp] methyl ester => Glutaryl-[acp] methyl ester. Enoylglutaryl-[acp] methyl ester + NADPH + H+ <=> Glutaryl-[acp] methyl ester + NADP+ (R10118, EC 1.3.1.10). Catalysed by enoyl-[acyl-carrier protein] reductase I: LK429_06445.
Step 6: Glutaryl-[acp] methyl ester => 3-Ketopimeloyl-[acp] methyl ester. Glutaryl-[acp] methyl ester + Malonyl-[acyl-carrier protein] <=> 3-Ketopimeloyl-[acp] methyl ester + CO2 + Acyl-carrier protein (R10119, EC 2.3.1.179). Catalysed by 3-oxoacyl-[acyl-carrier-protein] synthase II: fabF.
Step 7: 3-Ketopimeloyl-[acp] methyl ester => 3-Hydroxypimeloyl-[acp] methyl ester. 3-Ketopimeloyl-[acp] methyl ester + NADPH + H+ <=> 3-Hydroxypimeloyl-[acp] methyl ester + NADP+ (R10120, EC 1.1.1.100). Catalysed by 3-oxoacyl-[acyl-carrier protein] reductase: fabG.
Step 8: 3-Hydroxypimeloyl-[acp] methyl ester => Enoylpimeloyl-[acp] methyl ester. Reaction R10121. No gene is listed for this step.
Step 9: Enoylpimeloyl-[acp] methyl ester => Pimeloyl-[acyl-carrier protein] methyl ester. Enoylpimeloyl-[acp] methyl ester + NADPH + H+ <=> Pimeloyl-[acyl-carrier protein] methyl ester + NADP+ (R10122, EC 1.3.1.10). Catalysed by enoyl-[acyl-carrier protein] reductase I: LK429_06445.
Step 10: Pimeloyl-[acyl-carrier protein] methyl ester => Pimeloyl-[acyl-carrier protein]. Reaction R09725. No gene is listed for this step.

[Adenine ribonucleotide biosynthesis, IMP => ADP,ATP (module M00049, partly present)]
Step 1: IMP => N6-(1,2-Dicarboxyethyl)-AMP. GTP + IMP + L-Aspartate <=> GDP + Orthophosphate + N6-(1,2-Dicarboxyethyl)-AMP (R01135, EC 6.3.4.4). Catalysed by adenylosuccinate synthase: LK429_11775.
Step 2: N6-(1,2-Dicarboxyethyl)-AMP => AMP. N6-(1,2-Dicarboxyethyl)-AMP <=> Fumarate + AMP (R01083, EC 4.3.2.2). Catalysed by adenylosuccinate lyase: purB (LK429_05805).
Step 3: AMP => ADP. ATP + AMP <=> 2 ADP (R00127, EC 2.7.4.3). Catalysed by adenylate kinase: LK429_07565.
Step 4: ADP => ATP. Reaction R00331. No gene is listed for this step.

[Pyrimidine ribonucleotide biosynthesis, UMP => UDP/UTP,CDP/CTP (module M00052, partly present)]
Step 1: UMP <=> UDP. ATP + UMP <=> ADP + UDP (R00158, EC 2.7.4.22). Catalysed by uridylate kinase: pyrH (LK429_08015).
Step 2: UDP <=> UTP. Reaction R00156. No gene is listed for this step.
Step 3: UTP => CTP. ATP + UTP + Ammonia <=> ADP + Orthophosphate + CTP (R00571, EC 6.3.4.2). Catalysed by CTP synthase: LK429_12605. Alternatively: ATP + UTP + L-Glutamine + H2O <=> ADP + Orthophosphate + CTP + L-Glutamate (R00573, EC 6.3.4.2). Catalysed by CTP synthase: LK429_12605.
Step 4: CTP <=> CDP. Reaction R00570. No gene is listed for this step.

[Lipoic acid biosynthesis, plants and bacteria, octanoyl-ACP => dihydrolipoyl-E2/H (module M00881, partly present)]
Step 1: Octanoyl-[acp] => [Lipoyl-carrier protein E2]-N6-octanoyl-L-lysine. Reaction R12427. No gene is listed for this step.
Step 2: [Lipoyl-carrier protein E2]-N6-octanoyl-L-lysine => Enzyme N6-(dihydrolipoyl)lysine. [Lipoyl-carrier protein E2]-N6-octanoyl-L-lysine + [Fe-S] cluster scaffold protein carrying a [4Fe-4S]2+ cluster + 2 S-Adenosyl-L-methionine + 2 Reduced [2Fe-2S] ferredoxin + 8 H+ <=> Enzyme N6-(dihydrolipoyl)lysine + [Fe-S] cluster scaffold protein + 2 Hydrogen sulfide + 4 Fe2+ + 2 L-Methionine + 2 5'-Deoxyadenosine + 2 Oxidized [2Fe-2S] ferredoxin (R12423, EC 2.8.1.8). Catalysed by lipoyl synthase: lipA (LK429_07900).
Step 3: From the substrate of step 1: Octanoyl-[acp] => [Glycine cleavage system H]-N6-octanoyl-L-lysine. Reaction R12428. No gene is listed for this step.
Step 4: [Glycine cleavage system H]-N6-octanoyl-L-lysine => Dihydrolipoylprotein. [Glycine cleavage system H]-N6-octanoyl-L-lysine + [Fe-S] cluster scaffold protein carrying a [4Fe-4S]2+ cluster + 2 S-Adenosyl-L-methionine + 2 Reduced [2Fe-2S] ferredoxin + 8 H+ <=> Dihydrolipoylprotein + [Fe-S] cluster scaffold protein + 2 Hydrogen sulfide + 4 Fe2+ + 2 L-Methionine + 2 5'-Deoxyadenosine + 2 Oxidized [2Fe-2S] ferredoxin (R12424, EC 2.8.1.8). Catalysed by lipoyl synthase: lipA.

[Further reactions]
  L-Glutamate => L-Glutamyl-tRNA(Glu). tRNA(Glu) + L-Glutamate + ATP <=> L-Glutamyl-tRNA(Glu) + Diphosphate + AMP (R05578, EC 6.1.1.17). Catalysed by glutamyl-tRNA synthetase: gltX (LK429_03340).
  Hydroxymethylbilane => Uroporphyrinogen III. Hydroxymethylbilane <=> Uroporphyrinogen III + H2O (R03165, EC 4.2.1.75). Catalysed by uroporphyrinogen-III synthase: LK429_03960.
  Coproporphyrinogen III => Protoporphyrinogen IX. Coproporphyrinogen III + 2 S-Adenosyl-L-methionine <=> Protoporphyrinogen IX + 2 CO2 + 2 L-Methionine + 2 5'-Deoxyadenosine (R06895, EC 1.3.98.3). Catalysed by oxygen-independent coproporphyrinogen III oxidase: hemN (LK429_07135).
  Protoporphyrinogen IX => Protoporphyrin. Protoporphyrinogen IX + 3 Oxygen <=> Protoporphyrin + 3 Hydrogen peroxide (R03222, EC 1.3.3.4). Catalysed by protoporphyrinogen/coproporphyrinogen III oxidase: hemG (LK429_07140).
  4-Amino-5-hydroxymethyl-2-methylpyrimidine diphosphate + 2-(2-Carboxy-4-methylthiazol-5-yl)ethyl phosphate => Thiamin monophosphate. 4-Amino-5-hydroxymethyl-2-methylpyrimidine diphosphate + 2-(2-Carboxy-4-methylthiazol-5-yl)ethyl phosphate <=> Thiamin monophosphate + Diphosphate + CO2 (R10712, EC 2.5.1.3). Catalysed by thiamine-phosphate pyrophosphorylase: LK429_12170.
  Thiamin monophosphate => Thiamin diphosphate. ATP + Thiamin monophosphate <=> ADP + Thiamin diphosphate (R00617, EC 2.7.4.16). Catalysed by thiamine-monophosphate kinase: thiL (LK429_11730).
  2-Methoxy-6-all-trans-polyprenyl-1,4-benzoquinol => 5-Methoxy-2-methyl-3-(all-trans-polyprenyl)benzene-1,4-diol. S-Adenosyl-L-methionine + 2-Methoxy-6-all-trans-polyprenyl-1,4-benzoquinol <=> S-Adenosyl-L-homocysteine + 5-Methoxy-2-methyl-3-(all-trans-polyprenyl)benzene-1,4-diol (R09737, EC 2.1.1.201). Catalysed by demethylmenaquinone methyltransferase / 2-methoxy-6-polyprenyl-1,4-benzoquinol methylase: ubiE.
  Cob(II)yrinate a,c diamide => Adenosyl cobyrinate a,c diamide. 2 ATP + 2 Cob(II)yrinate a,c diamide + [Reduced NADPH---hemoprotein reductase] <=> 2 Triphosphate + 2 Adenosyl cobyrinate a,c diamide + [Oxidized NADPH---hemoprotein reductase] (R12184, EC 2.5.1.17). Catalysed by cob(I)alamin adenosyltransferase: LK429_05785.
  Coproporphyrinogen III => Coproporphyrin III. Coproporphyrinogen III + 3 Oxygen <=> Coproporphyrin III + 3 Hydrogen peroxide (R04178, EC 1.3.3.15). Catalysed by protoporphyrinogen/coproporphyrinogen III oxidase: hemG.
  D-Fructose 6-phosphate => D-Mannose 6-phosphate. D-Mannose 6-phosphate <=> D-Fructose 6-phosphate (R00772, EC 5.3.1.8). Catalysed by mannose-6-phosphate isomerase: LK429_06380.
  UDP-glucose => UDP-glucuronate. UDP-glucose + H2O + 2 NAD+ <=> UDP-glucuronate + 2 NADH + 2 H+ (R00286, EC 1.1.1.22). Catalysed by UDPglucose 6-dehydrogenase: LK429_00690, LK429_00790.
  2-Oxo-3-hydroxy-4-phosphobutanoate <=> O-Phospho-4-hydroxy-L-threonine. O-Phospho-4-hydroxy-L-threonine + 2-Oxoglutarate <=> 2-Oxo-3-hydroxy-4-phosphobutanoate + L-Glutamate (R05085, EC 2.6.1.52). Catalysed by phosphoserine aminotransferase: serC (LK429_12710).
  Pantetheine 4'-phosphate => Dephospho-CoA. ATP + Pantetheine 4'-phosphate <=> Diphosphate + Dephospho-CoA (R03035, EC 2.7.7.3). Catalysed by pantetheine-phosphate adenylyltransferase: coaD (LK429_04820).
  Thiamin monophosphate => Thiamine. Thiamin monophosphate + H2O <=> Thiamine + Orthophosphate (R02135, EC 3.1.3.1). Catalysed by alkaline phosphatase: LK429_06835.
  Thiamine => Thiamin diphosphate. ATP + Thiamine <=> AMP + Thiamin diphosphate (R00619, EC 2.7.6.2). Catalysed by thiamine pyrophosphokinase: LK429_01090.
  L-Valine <=> 3-Methyl-2-oxobutanoic acid. L-Valine + 2-Oxoglutarate <=> 3-Methyl-2-oxobutanoic acid + L-Glutamate (R01214, EC 2.6.1.42). Catalysed by branched-chain amino acid aminotransferase: LK429_00860.
  Pantothenate => D-4'-Phosphopantothenate. ATP + Pantothenate <=> ADP + D-4'-Phosphopantothenate (R03018, EC 2.7.1.33). Catalysed by type II pantothenate kinase: coaW (LK429_09605).
  D-Ribose 5-phosphate + D-Glyceraldehyde 3-phosphate + L-Glutamine => Pyridoxal phosphate. D-Ribose 5-phosphate + D-Glyceraldehyde 3-phosphate + L-Glutamine <=> Pyridoxal phosphate + L-Glutamate + 3 H2O + Orthophosphate (R10089, EC 4.3.3.6). Catalysed by pyridoxal 5'-phosphate synthase pdxS subunit: pdxS (LK429_09880); pyridoxal 5'-phosphate synthase pdxT subunit: pdxT (LK429_09875).
  Chorismate => 4-Amino-4-deoxychorismate. Chorismate + L-Glutamine <=> 4-Amino-4-deoxychorismate + L-Glutamate (R01716, EC 2.6.1.85). Catalysed by para-aminobenzoate synthetase component I: LK429_07670.
  4-Amino-4-deoxychorismate => 4-Aminobenzoate. 4-Amino-4-deoxychorismate <=> 4-Aminobenzoate + Pyruvate (R05553, EC 4.1.3.38). Catalysed by 4-amino-4-deoxychorismate lyase: LK429_07665.
  GTP => 7,8-Dihydroneopterin 3'-triphosphate. GTP + H2O <=> 7,8-Dihydroneopterin 3'-triphosphate + Formate (R00424, EC 3.5.4.16). Catalysed by GTP cyclohydrolase IA: folE.
  4-Methyl-5-(2-phosphooxyethyl)thiazole + 4-Amino-5-hydroxymethyl-2-methylpyrimidine diphosphate => Thiamin monophosphate. 4-Amino-5-hydroxymethyl-2-methylpyrimidine diphosphate + 4-Methyl-5-(2-phosphooxyethyl)thiazole <=> Diphosphate + Thiamin monophosphate (R03223, EC 2.5.1.3). Catalysed by thiamine-phosphate pyrophosphorylase: LK429_12170.
  NAD+ => NADP+. ATP + NAD+ <=> ADP + NADP+ (R00104, EC 2.7.1.23). Catalysed by NAD+ kinase: LK429_03110.
  Dihydrofolate <=> Folate. Dihydrofolate + NAD+ <=> Folate + NADH + H+ (R02235, EC 1.5.1.3). Catalysed by dihydrofolate reductase: LK429_10145.
  Folate => Tetrahydrofolate. Tetrahydrofolate + 2 NAD+ <=> Folate + 2 NADH + 2 H+ (R00937, EC 1.5.1.3). Catalysed by dihydrofolate reductase: LK429_10145.
  Tetrahydrofolate <=> THF-L-glutamate. ATP + Tetrahydrofolate + L-Glutamate <=> ADP + Orthophosphate + THF-L-glutamate (R00942, EC 6.3.2.17). Catalysed by dihydrofolate synthase / folylpolyglutamate synthase: LK429_13275.
  Folate => Tetrahydrofolate. Tetrahydrofolate + 2 NADP+ <=> Folate + 2 NADPH + 2 H+ (R00940, EC 1.5.1.3). Catalysed by dihydrofolate reductase: LK429_10145.
  Dihydrofolate <=> Folate. Dihydrofolate + NADP+ <=> Folate + NADPH + H+ (R02236, EC 1.5.1.3). Catalysed by dihydrofolate reductase: LK429_10145.
  UDP-glucuronate <=> UDP-D-galacturonate (R01385, EC 5.1.3.6). Catalysed by UDP-glucuronate 4-epimerase: LK429_00695.
  Enzyme N6-(dihydrolipoyl)lysine <=> Enzyme N6-(lipoyl)lysine. Enzyme N6-(dihydrolipoyl)lysine + NAD+ <=> Enzyme N6-(lipoyl)lysine + NADH + H+ (R07618, EC 1.8.1.4). Catalysed by dihydrolipoyl dehydrogenase: lpdA (LK429_12315).
  L-Methionine => S-Adenosyl-L-methionine. Orthophosphate + Diphosphate + S-Adenosyl-L-methionine <=> ATP + L-Methionine + H2O (R00177, EC 2.5.1.6). Catalysed by S-adenosylmethionine synthetase: metK (LK429_03970).
  Cob(I)alamin => Cobamide coenzyme. ATP + Cob(I)alamin <=> Triphosphate + Cobamide coenzyme (R01492, EC 2.5.1.17). Catalysed by cob(I)alamin adenosyltransferase: LK429_05785.
  7,8-Dihydrobiopterin => Tetrahydrobiopterin. Tetrahydrobiopterin + NADP+ <=> 7,8-Dihydrobiopterin + NADPH + H+ (R11765, EC 1.5.1.3). Catalysed by dihydrofolate reductase: LK429_10145.
  THF-polyglutamate <=> THF-polyglutamate. ATP + THF-polyglutamate(n) + L-Glutamate <=> ADP + Orthophosphate + THF-polyglutamate(n+1) (R04241, EC 6.3.2.17). Catalysed by dihydrofolate synthase / folylpolyglutamate synthase: LK429_13275.

[Modules complete in this genome]
  Tetrahydrofolate biosynthesis, GTP => THF (M00126)
  De novo pyrimidine biosynthesis, glutamine (+ PRPP) => UMP (M00051)
  C1-unit interconversion, prokaryotes (M00140)
  NAD biosynthesis, aspartate => quinolinate => NAD (M00115)
  Pyridoxal phosphate biosynthesis, R5P + glyceraldehyde-3P + glutamine => pyridoxal-P (M00916)
